One subsystem of KBase model GCF_000177535.2, a genome-scale metabolic model of Corynebacterium resistens DSM 45100: 11 reactions and 8 genes.
The model file names no subsystems; reactions are grouped by the subsystem or pathway that their identifiers have in BiGG, VMH, KEGG or MetaCyc, so a group may be only a fragment of its pathway.

1. (S)-malate:NAD+ oxidoreductase, EC 1.1.1.299, 1.1.1.37
   NAD + L-Malate <=> NADH + Oxaloacetate + H+  (cytosol)
   Genes: CRES_RS03255

2. acetyl-CoA:oxaloacetate C-acetyltransferase (thioester-hydrolysing), EC 2.3.3.1, 2.3.3.16, 2.3.3.3
   H2O + Acetyl-CoA + Oxaloacetate => CoA + H+ + Citrate  (cytosol)
   Genes: CRES_RS01750

3. citrate hydro-lyase (cis-aconitate-forming), EC 4.2.1.3, 4.2.1.4
   Citrate <=> H2O + cis-Aconitate  (cytosol)
   Genes: CRES_RS05410

4. isocitrate hydro-lyase (cis-aconitate-forming), EC 4.2.1.3
   Isocitrate <=> H2O + cis-Aconitate  (cytosol)
   Genes: CRES_RS05410

5. Succinate:CoA ligase (ADP-forming), EC 6.2.1.5
   ATP + CoA + Succinate <=> ADP + Phosphate + Succinyl-CoA  (cytosol)
   Genes: CRES_RS09205 and CRES_RS09200

6. succinyl-CoA:enzyme N6-(dihydrolipoyl)lysine S-succinyltransferase, EC 2.3.1.61
   Succinyl-CoA + Dihydrolipoamide <=> CoA + S-Succinyldihydrolipoamide  (cytosol)
   Genes: CRES_RS07470

7. 3-Carboxy-1-hydroxypropyl-ThPP:lipoamde, EC 1.2.4.2
   Lipoamide + 3-Carboxy-1-hydroxypropyl-ThPP <=> TPP + S-Succinyldihydrolipoamide  (cytosol)
   Genes: CRES_RS07470

8. 2-Oxoglutarate:Thiamin diphosphate 2-oxidoreductase(decarboxylating, EC 1.2.4.2
   2-Oxoglutarate + TPP + H+ => CO2 + 3-Carboxy-1-hydroxypropyl-ThPP  (cytosol)
   Genes: CRES_RS07470

9. (S)-malate hydro-lyase (fumarate-forming), EC 4.2.1.2
   L-Malate <=> H2O + Fumarate  (cytosol)
   Genes: CRES_RS08215

10. Isocitrate:NADP+ oxidoreductase (decarboxylating), EC 1.1.1.42
   NADP + Isocitrate <=> NADPH + H+ + Oxalosuccinate  (cytosol)
   Genes: CRES_RS09195

11. oxalosuccinate carboxy-lyase (2-oxoglutarate-forming), EC 1.1.1.42, 4.1.1.-
   H+ + Oxalosuccinate => CO2 + 2-Oxoglutarate  (cytosol)
   Genes: CRES_RS09195

Subsystem: Citrate cycle (TCA cycle)